# Carbon metabolism - Methylomarinum roseum
KEGG pathway mech01200
Organism: Methylomarinum roseum (Prokaryotes > Bacteria > other Gammaproteobacteria > Methylomarinum)
Derived from the reference map by orthology, which does not show that the pathway is active here.
Class: Pathway map

Carbon metabolism is the most basic aspect of life. This map presents an overall view of central carbon metabolism, where the number of carbons is shown for each compound denoted by a circle, excluding a cofactor (CoA, CoM, THF, or THMPT) that is replaced by an asterisk. The map contains carbon utilization pathways of glycolysis (map00010), pentose phosphate pathway (map00030), and citrate cycle (map00020), and six known carbon fixation pathways (map00710 and map00720) as well as some pathways of methane metabolism (map00680). The six carbon fixation pathways are: (1) reductive pentose phosphate cycle (Calvin cycle) in plants and cyanobacteria that perform oxygenic photosynthesis, (2) reductive citrate cycle in photosynthetic green sulfur bacteria and some chemolithoautotrophs, (3) 3-hydroxypropionate bi-cycle in photosynthetic green nonsulfur bacteria, two variants of 4-hydroxybutyrate pathways in Crenarchaeota called (4) hydroxypropionate-hydroxybutyrate cycle and (5) dicarboxylate-hydroxybutyrate cycle, and (6) reductive acetyl-CoA pathway in methanogenic bacteria.

Pentose phosphate pathway (Pentose phosphate cycle) (module M00004, complete in this genome):
Step 1: beta-D-Glucose 6-phosphate => D-Glucono-1,5-lactone 6-phosphate. beta-D-Glucose 6-phosphate + NADP+ <=> D-Glucono-1,5-lactone 6-phosphate + NADPH + H+ (R02736, EC 1.1.1.363, 1.1.1.49). Catalysed by glucose-6-phosphate 1-dehydrogenase: zwf (Q9L42_008265), zwf (Q9L42_008305), zwf (Q9L42_013410). Alternatively: beta-D-Glucose 6-phosphate + NAD+ <=> D-Glucono-1,5-lactone 6-phosphate + NADH + H+ (R10907, EC 1.1.1.363). Catalysed by glucose-6-phosphate 1-dehydrogenase: zwf.
Step 2: D-Glucono-1,5-lactone 6-phosphate => 6-Phospho-D-gluconate. D-Glucono-1,5-lactone 6-phosphate + H2O <=> 6-Phospho-D-gluconate (R02035, EC 3.1.1.31). Catalysed by 6-phosphogluconolactonase: pgl (Q9L42_008300).
Step 3: 6-Phospho-D-gluconate => D-Ribulose 5-phosphate. 6-Phospho-D-gluconate + NADP+ <=> D-Ribulose 5-phosphate + CO2 + NADPH + H+ (R01528, EC 1.1.1.44). Catalysed by 6-phosphogluconate dehydrogenase: gnd (Q9L42_008260), gnd (Q9L42_013405). Alternatively: 6-Phospho-D-gluconate + NAD+ <=> D-Ribulose 5-phosphate + CO2 + NADH + H+ (R10221, EC 1.1.1.343). Catalysed by 6-phosphogluconate dehydrogenase: gnd.
Step 4: D-Ribulose 5-phosphate <=> D-Xylulose 5-phosphate (R01529, EC 5.1.3.1). Catalysed by ribulose-phosphate 3-epimerase: rpe (Q9L42_018845).
Step 5: From the product of step 3: D-Ribulose 5-phosphate <=> D-Ribose 5-phosphate. D-Ribose 5-phosphate <=> D-Ribulose 5-phosphate (R01056, EC 5.3.1.6). Catalysed by ribose 5-phosphate isomerase A: rpiA (Q9L42_002425), rpiA (Q9L42_009225).
Step 6: D-Ribose 5-phosphate + D-Xylulose 5-phosphate <=> Sedoheptulose 7-phosphate + D-Glyceraldehyde 3-phosphate. Sedoheptulose 7-phosphate + D-Glyceraldehyde 3-phosphate <=> D-Ribose 5-phosphate + D-Xylulose 5-phosphate (R01641, EC 2.2.1.1). Catalysed by transketolase: tkt (Q9L42_005940), tkt (Q9L42_008360).
Step 7: Sedoheptulose 7-phosphate + D-Glyceraldehyde 3-phosphate <=> D-Erythrose 4-phosphate + D-Fructose 6-phosphate (R08575, EC 2.2.1.2). Catalysed by transaldolase: Q9L42_008370.
Step 8: D-Erythrose 4-phosphate + D-Xylulose 5-phosphate <=> D-Fructose 6-phosphate + D-Glyceraldehyde 3-phosphate. D-Fructose 6-phosphate + D-Glyceraldehyde 3-phosphate <=> D-Erythrose 4-phosphate + D-Xylulose 5-phosphate (R01067, EC 2.2.1.1). Catalysed by transketolase: tkt.
Step 9: D-Fructose 6-phosphate <=> alpha-D-Glucose 6-phosphate. alpha-D-Glucose 6-phosphate <=> D-Fructose 6-phosphate (R13199, EC 5.3.1.9). Catalysed by glucose-6-phosphate isomerase: pgi (Q9L42_002650), pgi (Q9L42_004005), pgi (Q9L42_013415).
Step 10: alpha-D-Glucose 6-phosphate <=> beta-D-Glucose 6-phosphate (R02739, EC 5.3.1.9). Catalysed by glucose-6-phosphate isomerase: pgi.

Citrate cycle (TCA cycle, Krebs cycle) (module M00009, complete in this genome):
Step 1: Acetyl-CoA + Oxaloacetate <=> Citrate. Citrate + CoA <=> Acetyl-CoA + H2O + Oxaloacetate (R00351, EC 2.3.3.1). Catalysed by citrate synthase: Q9L42_006490, gltA (Q9L42_012230), Q9L42_012805, gltA (Q9L42_013240).
Step 2: Citrate => Isocitrate. Citrate <=> cis-Aconitate + H2O (R01325, EC 4.2.1.3). Catalysed by aconitate hydratase 2 / 2-methylisocitrate dehydratase: acnB (Q9L42_012880); aconitate hydratase A / 2-methylisocitrate dehydratase: acnA (Q9L42_002860), Q9L42_015805. Then: Isocitrate <=> cis-Aconitate + H2O (R01900, EC 4.2.1.3). Catalysed by aconitate hydratase 2 / 2-methylisocitrate dehydratase: acnB; aconitate hydratase A / 2-methylisocitrate dehydratase: acnA, Q9L42_015805. Alternatively: Citrate <=> Isocitrate (R01324, EC 4.2.1.3). Catalysed by aconitate hydratase 2 / 2-methylisocitrate dehydratase: acnB; aconitate hydratase A / 2-methylisocitrate dehydratase: acnA, Q9L42_015805.
Step 3: Isocitrate => 2-Oxoglutarate. Isocitrate + NADP+ <=> Oxalosuccinate + NADPH + H+ (R01899, EC 1.1.1.42). Catalysed by isocitrate dehydrogenase: icd (Q9L42_012865). Then: Oxalosuccinate <=> 2-Oxoglutarate + CO2 (R00268, EC 1.1.1.42). Catalysed by isocitrate dehydrogenase: icd. Alternatively: Isocitrate + NADP+ <=> 2-Oxoglutarate + CO2 + NADPH + H+ (R00267, EC 1.1.1.42). Catalysed by isocitrate dehydrogenase: icd. Alternatively: Isocitrate + NAD+ <=> 2-Oxoglutarate + CO2 + NADH + H+ (R00709, EC 1.1.1.41). Catalysed by isocitrate dehydrogenase (NAD+): Q9L42_012870.
Step 4: 2-Oxoglutarate + Enzyme N6-(lipoyl)lysine => [Dihydrolipoyllysine-residue succinyltransferase] S-succinyldihydrolipoyllysine. 2-Oxoglutarate + Thiamin diphosphate <=> 3-Carboxy-1-hydroxypropyl-ThPP + CO2 (R00621, EC 1.2.4.2). Catalysed by 2-oxoglutarate dehydrogenase E1 component: Q9L42_017425. Then: 3-Carboxy-1-hydroxypropyl-ThPP + Enzyme N6-(lipoyl)lysine <=> [Dihydrolipoyllysine-residue succinyltransferase] S-succinyldihydrolipoyllysine + Thiamin diphosphate (R03316, EC 1.2.4.2). Catalysed by 2-oxoglutarate dehydrogenase E1 component: Q9L42_017425. Alternatively: 2-Oxoglutarate + Enzyme N6-(lipoyl)lysine <=> [Dihydrolipoyllysine-residue succinyltransferase] S-succinyldihydrolipoyllysine + CO2 (R01700, EC 1.2.4.2). Catalysed by 2-oxoglutarate dehydrogenase E1 component: Q9L42_017425.
Step 5: [Dihydrolipoyllysine-residue succinyltransferase] S-succinyldihydrolipoyllysine => Succinyl-CoA + Enzyme N6-(dihydrolipoyl)lysine. Succinyl-CoA + Enzyme N6-(dihydrolipoyl)lysine <=> CoA + [Dihydrolipoyllysine-residue succinyltransferase] S-succinyldihydrolipoyllysine (R02570, EC 2.3.1.61). Catalysed by 2-oxoglutarate dehydrogenase E2 component (dihydrolipoamide succinyltransferase): odhB (Q9L42_017430).
Step 6: Enzyme N6-(dihydrolipoyl)lysine => Enzyme N6-(lipoyl)lysine. Enzyme N6-(dihydrolipoyl)lysine + NAD+ <=> Enzyme N6-(lipoyl)lysine + NADH + H+ (R07618, EC 1.8.1.4). Catalysed by dihydrolipoyl dehydrogenase: Q9L42_001000, lpdA (Q9L42_009205), lpdA (Q9L42_017435).
Step 7: Succinyl-CoA <=> Succinate. ATP + Succinate + CoA <=> ADP + Orthophosphate + Succinyl-CoA (R00405, EC 6.2.1.5). Catalysed by succinyl-CoA synthetase alpha subunit: sucD (Q9L42_002380); succinyl-CoA synthetase beta subunit: sucC (Q9L42_002385).
Step 8: Succinate <=> Fumarate. Quinone + Succinate <=> Hydroquinone + Fumarate (R02164, EC 1.3.5.1). Catalysed by succinate dehydrogenase flavoprotein subunit: sdhA (Q9L42_012830); succinate dehydrogenase iron-sulfur subunit: Q9L42_012835; succinate dehydrogenase cytochrome b subunit: sdhC (Q9L42_012820); succinate dehydrogenase membrane anchor subunit: sdhD (Q9L42_012825).
Step 9: Fumarate <=> (S)-Malate. (S)-Malate <=> Fumarate + H2O (R01082, EC 4.2.1.2). Catalysed by fumarate hydratase, class I: Q9L42_006630; fumarate hydratase, class II: fumC (Q9L42_002865).
Step 10: (S)-Malate <=> Oxaloacetate. (S)-Malate + NAD+ <=> Oxaloacetate + NADH + H+ (R00342, EC 1.1.1.37). Catalysed by malate dehydrogenase: Q9L42_001140.

Glycolysis, core module involving three-carbon compounds (module M00002, complete in this genome):
Step 1: Glycerone phosphate <=> D-Glyceraldehyde 3-phosphate. D-Glyceraldehyde 3-phosphate <=> Glycerone phosphate (R01015, EC 5.3.1.1). Catalysed by triosephosphate isomerase (TIM): tpiA (Q9L42_017325).
Step 2: D-Glyceraldehyde 3-phosphate <=> 3-Phospho-D-glyceroyl phosphate. D-Glyceraldehyde 3-phosphate + Orthophosphate + NAD+ <=> 3-Phospho-D-glyceroyl phosphate + NADH + H+ (R01061, EC 1.2.1.12). Catalysed by glyceraldehyde 3-phosphate dehydrogenase (phosphorylating): gap (Q9L42_005950).
Step 3: 3-Phospho-D-glyceroyl phosphate <=> 3-Phospho-D-glycerate. ATP + 3-Phospho-D-glycerate <=> ADP + 3-Phospho-D-glyceroyl phosphate (R01512, EC 2.7.2.3). Catalysed by phosphoglycerate kinase: Q9L42_007100.
Step 4: 3-Phospho-D-glycerate <=> 2-Phospho-D-glycerate. 2-Phospho-D-glycerate <=> 3-Phospho-D-glycerate (R01518, EC 5.4.2.12). Catalysed by 2,3-bisphosphoglycerate-independent phosphoglycerate mutase: gpmI (Q9L42_006445).
Step 5: 2-Phospho-D-glycerate <=> Phosphoenolpyruvate. 2-Phospho-D-glycerate <=> Phosphoenolpyruvate + H2O (R00658, EC 4.2.1.11). Catalysed by enolase 1/2/3: eno (Q9L42_010095).
Step 6: Phosphoenolpyruvate => Pyruvate. ATP + Pyruvate <=> ADP + Phosphoenolpyruvate (R00200, EC 2.7.1.40). Catalysed by pyruvate kinase: pyk (Q9L42_005945).

Entner-Doudoroff pathway, glucose-6P => glyceraldehyde-3P + pyruvate (module M00008, complete in this genome):
Step 1: beta-D-Glucose 6-phosphate => D-Glucono-1,5-lactone 6-phosphate. Reaction R02736 (zwf), as in step 1 of module M00004.
Step 2: D-Glucono-1,5-lactone 6-phosphate => 6-Phospho-D-gluconate. Reaction R02035 (pgl), as in step 2 of module M00004.
Step 3: 6-Phospho-D-gluconate => 2-Dehydro-3-deoxy-6-phospho-D-gluconate. 6-Phospho-D-gluconate <=> 2-Dehydro-3-deoxy-6-phospho-D-gluconate + H2O (R02036, EC 4.2.1.12). Catalysed by phosphogluconate dehydratase: edd (Q9L42_008295).
Step 4: 2-Dehydro-3-deoxy-6-phospho-D-gluconate <=> D-Glyceraldehyde 3-phosphate + Pyruvate (R05605, EC 4.1.2.14). Catalysed by 2-dehydro-3-deoxyphosphogluconate aldolase / (4S)-4-hydroxy-2-oxoglutarate aldolase: Q9L42_008290.

Glycine cleavage system (module M00621, complete in this genome):
Step 1: Glycine + Lipoylprotein <=> [Protein]-S8-aminomethyldihydrolipoyllysine + CO2 (R03425, EC 1.4.4.2). Catalysed by glycine cleavage system P protein (glycine dehydrogenase): gcvP (Q9L42_014385).
Step 2: [Protein]-S8-aminomethyldihydrolipoyllysine + Tetrahydrofolate <=> Dihydrolipoylprotein + 5,10-Methylenetetrahydrofolate + Ammonia (R04125, EC 2.1.2.10). Catalysed by glycine cleavage system T protein (aminomethyltransferase): gcvT (Q9L42_014380).
Step 3: Dihydrolipoylprotein => Lipoylprotein. Dihydrolipoylprotein + NAD+ <=> Lipoylprotein + NADH + H+ (R03815, EC 1.8.1.4). Catalysed by dihydrolipoyl dehydrogenase: Q9L42_001000, lpdA.
Step 4: From the substrate of step 2: Glycine + Tetrahydrofolate => Ammonia + 5,10-Methylenetetrahydrofolate. Glycine + Tetrahydrofolate + NAD+ <=> 5,10-Methylenetetrahydrofolate + Ammonia + CO2 + NADH + H+ (R01221, EC 1.4.1.27). Catalysed by glycine cleavage system P protein (glycine dehydrogenase): gcvP; dihydrolipoyl dehydrogenase: Q9L42_001000, lpdA; glycine cleavage system T protein (aminomethyltransferase): gcvT; glycine cleavage system H protein: gcvH (Q9L42_001970).

Serine biosynthesis, glycerate-3P => serine (module M00020, complete in this genome):
Step 1: 3-Phospho-D-glycerate => 3-Phosphonooxypyruvate. 3-Phospho-D-glycerate + NAD+ <=> 3-Phosphonooxypyruvate + NADH + H+ (R01513, EC 1.1.1.95). Catalysed by D-3-phosphoglycerate dehydrogenase / 2-oxoglutarate reductase: serA (Q9L42_019620).
Step 2: 3-Phosphonooxypyruvate => O-Phospho-L-serine. O-Phospho-L-serine + 2-Oxoglutarate <=> 3-Phosphonooxypyruvate + L-Glutamate (R04173, EC 2.6.1.52). Catalysed by phosphoserine aminotransferase: serC (Q9L42_015460).
Step 3: O-Phospho-L-serine => L-Serine. O-Phospho-L-serine + H2O <=> L-Serine + Orthophosphate (R00582, EC 3.1.3.3). Catalysed by phosphoserine phosphatase: Q9L42_019615.

Pentose phosphate pathway, archaea, fructose-6P => ribose-5P (module M00580, complete in this genome):
Step 1: D-Fructose 6-phosphate <=> D-arabino-Hex-3-ulose 6-phosphate. D-arabino-Hex-3-ulose 6-phosphate <=> D-Fructose 6-phosphate (R05339, EC 5.3.1.27). Catalysed by 6-phospho-3-hexuloisomerase: hxlB (Q9L42_008340), hxlB (Q9L42_008355).
Step 2: D-arabino-Hex-3-ulose 6-phosphate <=> D-Ribulose 5-phosphate. D-Ribulose 5-phosphate + Formaldehyde <=> D-arabino-Hex-3-ulose 6-phosphate (R05338, EC 4.1.2.43). Catalysed by 3-hexulose-6-phosphate synthase: hxlA (Q9L42_008335), hxlA (Q9L42_008350).
Step 3: D-Ribulose 5-phosphate <=> D-Ribose 5-phosphate. Reaction R01056 (rpiA), as in step 5 of module M00004.

Pyruvate oxidation, pyruvate => acetyl-CoA (module M00307, complete in this genome):
Step 1: Pyruvate + Thiamin diphosphate => 2-(alpha-Hydroxyethyl)thiamine diphosphate. Pyruvate + Thiamin diphosphate <=> 2-(alpha-Hydroxyethyl)thiamine diphosphate + CO2 (R00014, EC 1.2.4.1). Catalysed by pyruvate dehydrogenase E1 component: aceE (Q9L42_009215).
Step 2: 2-(alpha-Hydroxyethyl)thiamine diphosphate + Enzyme N6-(lipoyl)lysine <=> [Dihydrolipoyllysine-residue acetyltransferase] S-acetyldihydrolipoyllysine + Thiamin diphosphate (R03270, EC 1.2.4.1). Catalysed by pyruvate dehydrogenase E1 component: aceE.
Step 3: [Dihydrolipoyllysine-residue acetyltransferase] S-acetyldihydrolipoyllysine => Acetyl-CoA + Enzyme N6-(dihydrolipoyl)lysine. Acetyl-CoA + Enzyme N6-(dihydrolipoyl)lysine <=> CoA + [Dihydrolipoyllysine-residue acetyltransferase] S-acetyldihydrolipoyllysine (R02569, EC 2.3.1.12). Catalysed by pyruvate dehydrogenase E2 component (dihydrolipoyllysine-residue acetyltransferase): Q9L42_009210.
  Alternative to steps 1-3: Pyruvate => Acetyl-CoA. Pyruvate + CoA + NAD+ <=> Acetyl-CoA + CO2 + NADH + H+ (R00209, EC 1.2.1.104). Catalysed by pyruvate dehydrogenase E1 component: aceE; dihydrolipoyl dehydrogenase: Q9L42_001000, lpdA; pyruvate dehydrogenase E2 component (dihydrolipoyllysine-residue acetyltransferase): Q9L42_009210. Alternatively: 2 Reduced ferredoxin + Acetyl-CoA + CO2 + 2 H+ <=> 2 Oxidized ferredoxin + Pyruvate + CoA (R01196, EC 1.2.7.1). Catalysed by pyruvate ferredoxin oxidoreductase alpha subunit: Q9L42_016990; pyruvate ferredoxin oxidoreductase beta subunit: Q9L42_016985; pyruvate ferredoxin oxidoreductase gamma subunit: Q9L42_016995; pyruvate-ferredoxin/flavodoxin oxidoreductase: nifJ (Q9L42_001080), nifJ (Q9L42_008195). Alternatively: Pyruvate + CoA + Oxidized flavodoxin <=> Acetyl-CoA + CO2 + Reduced flavodoxin (R10866, EC 1.2.8.1). Catalysed by pyruvate-ferredoxin/flavodoxin oxidoreductase: nifJ.
Step 4: Enzyme N6-(dihydrolipoyl)lysine => Enzyme N6-(lipoyl)lysine. Reaction R07618 (Q9L42_001000, lpdA), as in step 6 of module M00009.

Cysteine biosynthesis, serine => cysteine (module M00021, complete in this genome):
Step 1: L-Serine => O-Acetyl-L-serine. L-Serine + Acetyl-CoA <=> O-Acetyl-L-serine + CoA (R00586, EC 2.3.1.30). Catalysed by serine O-acetyltransferase: epsC (Q9L42_013550), cysE (Q9L42_019995).
Step 2: O-Acetyl-L-serine + Hydrogen sulfide => L-Cysteine. O-Acetyl-L-serine + Hydrogen sulfide <=> L-Cysteine + Acetate (R00897, EC 2.5.1.47). Catalysed by cysteine synthase: cysK (Q9L42_015510).

Phosphate acetyltransferase-acetate kinase pathway, acetyl-CoA => acetate (module M00579, complete in this genome):
Step 1: Acetyl-CoA <=> Acetyl phosphate. Acetyl-CoA + Orthophosphate <=> CoA + Acetyl phosphate (R00230, EC 2.3.1.8). Catalysed by phosphate acetyltransferase: pta (Q9L42_010205).
Step 2: Acetyl phosphate <=> Acetate. ATP + Acetate <=> ADP + Acetyl phosphate (R00315, EC 2.7.2.1). Catalysed by acetate kinase: Q9L42_010200.

Methane oxidation, methanotroph, methane => formaldehyde (module M00174, complete in this genome):
Step 1: Methane => Methanol. Methane + Hydroquinone + Oxygen <=> Methanol + Quinone + H2O (R09518, EC 1.14.18.3). Catalysed by methane monooxygenase subunit A: amoA (Q9L42_006570); methane/ammonia monooxygenase subunit B: amoB (Q9L42_006575); methane/ammonia monooxygenase subunit C: amoC (Q9L42_006565).
Step 2: Methanol => Formaldehyde. Methanol + 2 Ferricytochrome cL <=> Formaldehyde + 2 Ferrocytochrome cL + 2 H+ (R01146, EC 1.1.2.7). Catalysed by methanol dehydrogenase (cytochrome c) subunit 1: Q9L42_008520; methanol dehydrogenase (cytochrome c) subunit 2: Q9L42_008535.

CAM (Crassulacean acid metabolism), light (module M00169, complete in this genome):
Step 1: (S)-Malate <=> Pyruvate + CO2. (S)-Malate + NADP+ <=> Pyruvate + CO2 + NADPH + H+ (R00216, EC 1.1.1.40). Catalysed by malate dehydrogenase (oxaloacetate-decarboxylating)(NADP+): Q9L42_013370.
Step 2: Pyruvate => Phosphoenolpyruvate. ATP + Pyruvate + Orthophosphate <=> AMP + Phosphoenolpyruvate + Diphosphate (R00206, EC 2.7.9.1). Catalysed by pyruvate, orthophosphate dikinase: ppdK (Q9L42_016915).

Reductive pentose phosphate cycle (Calvin cycle) (module M00165, partly present):
Step 1: CO2 + D-Ribulose 1,5-bisphosphate => 3-Phospho-D-glycerate. Reaction R00024. No gene is listed for this step.
Step 2: 3-Phospho-D-glycerate <=> 3-Phospho-D-glyceroyl phosphate. Reaction R01512 (Q9L42_007100), as in step 3 of module M00002.
Step 3: 3-Phospho-D-glyceroyl phosphate <=> D-Glyceraldehyde 3-phosphate. Reaction R01061 (gap), as in step 2 of module M00002.
Step 4: D-Glyceraldehyde 3-phosphate <=> Glycerone phosphate. Reaction R01015 (tpiA), as in step 1 of module M00002.
Step 5: D-Glyceraldehyde 3-phosphate + Glycerone phosphate <=> D-Fructose 1,6-bisphosphate. D-Fructose 1,6-bisphosphate <=> Glycerone phosphate + D-Glyceraldehyde 3-phosphate (R01068, EC 4.1.2.13). Catalysed by fructose-bisphosphate aldolase, class II: fbaA (Q9L42_008375), fba (Q9L42_009815).
Step 6: D-Fructose 1,6-bisphosphate => D-Fructose 6-phosphate. D-Fructose 1,6-bisphosphate + H2O <=> D-Fructose 6-phosphate + Orthophosphate (R00762, EC 3.1.3.11). Catalysed by fructose-1,6-bisphosphatase I: Q9L42_008385.
Step 7: D-Fructose 6-phosphate + D-Glyceraldehyde 3-phosphate <=> D-Erythrose 4-phosphate + D-Xylulose 5-phosphate. Reaction R01067 (tkt), as in step 8 of module M00004.
Step 8: D-Erythrose 4-phosphate + Glycerone phosphate => Sedoheptulose 1,7-bisphosphate. Sedoheptulose 1,7-bisphosphate <=> Glycerone phosphate + D-Erythrose 4-phosphate (R01829, EC 4.1.2.13). Catalysed by fructose-bisphosphate aldolase, class II: fbaA, fba.
Step 9: From the product of step 7: D-Erythrose 4-phosphate + D-Fructose 6-phosphate <=> Sedoheptulose 7-phosphate + D-Glyceraldehyde 3-phosphate. Reaction R08575 (Q9L42_008370), as in step 7 of module M00004.
Step 10: From the product of step 8: Sedoheptulose 1,7-bisphosphate => Sedoheptulose 7-phosphate. Reaction R01845. No gene is listed for this step.
Step 11: Sedoheptulose 7-phosphate + D-Glyceraldehyde 3-phosphate <=> D-Ribose 5-phosphate + D-Xylulose 5-phosphate. Reaction R01641 (tkt), as in step 6 of module M00004.
Step 12: D-Ribose 5-phosphate <=> D-Ribulose 5-phosphate. Reaction R01056 (rpiA), as in step 5 of module M00004.
Step 13: From the product of step 11: D-Xylulose 5-phosphate <=> D-Ribulose 5-phosphate. Reaction R01529 (rpe), as in step 4 of module M00004.
Step 14: D-Ribulose 5-phosphate => D-Ribulose 1,5-bisphosphate. Reaction R01523. No gene is listed for this step.

Glycolysis (Embden-Meyerhof pathway), glucose => pyruvate (module M00001, partly present):
Step 1: alpha-D-Glucose => alpha-D-Glucose 6-phosphate. ATP + alpha-D-Glucose <=> ADP + alpha-D-Glucose 6-phosphate (R01786, EC 2.7.1.2). Catalysed by glucokinase: glk (Q9L42_003275). Alternatively: Polyphosphate + alpha-D-Glucose <=> Polyphosphate + alpha-D-Glucose 6-phosphate (R02189, EC 2.7.1.63). Catalysed by polyphosphate glucokinase: ppgK (Q9L42_012245).
Step 2: alpha-D-Glucose 6-phosphate <=> D-Fructose 6-phosphate. Reaction R13199 (pgi), as in step 9 of module M00004.
Step 3: D-Fructose 6-phosphate => D-Fructose 1,6-bisphosphate. Reaction R00756 or R05805. No gene is listed for this step.
Step 4: D-Fructose 1,6-bisphosphate <=> Glycerone phosphate + D-Glyceraldehyde 3-phosphate. Reaction R01068 (fbaA, fba), as in step 5 of module M00165.
Step 5: Glycerone phosphate <=> D-Glyceraldehyde 3-phosphate. Reaction R01015 (tpiA), as in step 1 of module M00002.
Step 6: D-Glyceraldehyde 3-phosphate <=> 3-Phospho-D-glyceroyl phosphate. Reaction R01061 (gap), as in step 2 of module M00002.
Step 7: 3-Phospho-D-glyceroyl phosphate <=> 3-Phospho-D-glycerate. Reaction R01512 (Q9L42_007100), as in step 3 of module M00002.
Step 8: 3-Phospho-D-glycerate <=> 2-Phospho-D-glycerate. Reaction R01518 (gpmI), as in step 4 of module M00002.
Step 9: 2-Phospho-D-glycerate <=> Phosphoenolpyruvate. Reaction R00658 (eno), as in step 5 of module M00002.
Step 10: Phosphoenolpyruvate => Pyruvate. Reaction R00200 (pyk), as in step 6 of module M00002.

Formaldehyde assimilation, serine pathway (module M00346, partly present):
Step 1: Glycine => L-Serine. 5,10-Methylenetetrahydrofolate + Glycine + H2O <=> Tetrahydrofolate + L-Serine (R00945, EC 2.1.2.1). Catalysed by glycine hydroxymethyltransferase: glyA (Q9L42_001155).
Step 2: L-Serine => Hydroxypyruvate. L-Serine + Glyoxylate <=> Hydroxypyruvate + Glycine (R00588, EC 2.6.1.45). Catalysed by alanine-glyoxylate transaminase / serine-glyoxylate transaminase / serine-pyruvate transaminase: Q9L42_001120.
Step 3: Hydroxypyruvate => D-Glycerate. Reaction R01388. No gene is listed for this step.
Step 4: D-Glycerate => 2-Phospho-D-glycerate. D-Glycerate + ATP <=> 2-Phospho-D-glycerate + ADP (R08572, EC 2.7.1.165). Catalysed by glycerate 2-kinase: Q9L42_001150.
Step 5: 2-Phospho-D-glycerate <=> Phosphoenolpyruvate. Reaction R00658 (eno), as in step 5 of module M00002.
Step 6: Phosphoenolpyruvate => Oxaloacetate. Reaction R00345. No gene is listed for this step.
Step 7: Oxaloacetate <=> (S)-Malate. Reaction R00342 (Q9L42_001140), as in step 10 of module M00009.
Step 8: (S)-Malate => L-Malyl-CoA. ATP + (S)-Malate + CoA <=> ADP + Orthophosphate + L-Malyl-CoA (R01256, EC 6.2.1.9). Catalysed by malate-CoA ligase subunit alpha: sucD (Q9L42_001105); malate-CoA ligase subunit beta: Q9L42_001110.
Step 9: L-Malyl-CoA <=> Glyoxylate. L-Malyl-CoA <=> Acetyl-CoA + Glyoxylate (R00473, EC 4.1.3.24). Catalysed by malyl-CoA/(S)-citramalyl-CoA lyase: Q9L42_001115.
Step 10: Glyoxylate => Glycine. Reaction R00588 (Q9L42_001120), as in step 2 of module M00346.

Further reactions:
  Acetyl-CoA => Malonyl-CoA. ATP + Acetyl-CoA + HCO3- <=> ADP + Orthophosphate + Malonyl-CoA (R00742, EC 6.4.1.2). Catalysed by acetyl-CoA carboxylase, biotin carboxylase subunit: accC (Q9L42_005885); acetyl-CoA carboxylase carboxyl transferase subunit alpha: accA (Q9L42_010075); acetyl-CoA carboxylase carboxyl transferase subunit beta: accD (Q9L42_011680).
  Propanoyl-CoA <=> L-erythro-3-Methylmalyl-CoA. Propanoyl-CoA + Glyoxylate <=> L-erythro-3-Methylmalyl-CoA (R00934, EC 4.1.3.24). Catalysed by malyl-CoA/(S)-citramalyl-CoA lyase: Q9L42_001115.
  (3S)-Citramalyl-CoA <=> Acetyl-CoA + Pyruvate (R00237, EC 4.1.3.25). Catalysed by malyl-CoA/(S)-citramalyl-CoA lyase: Q9L42_001115.
  (S)-3-Hydroxybutanoyl-CoA <=> Acetoacetyl-CoA. (S)-3-Hydroxybutanoyl-CoA + NAD+ <=> Acetoacetyl-CoA + NADH + H+ (R01975, EC 1.1.1.35). Catalysed by 3-hydroxyacyl-CoA dehydrogenase: Q9L42_013770.
  Pyruvate => Phosphoenolpyruvate. ATP + Pyruvate + H2O <=> AMP + Phosphoenolpyruvate + Orthophosphate (R00199, EC 2.7.9.2). Catalysed by pyruvate, water dikinase: ppsA (Q9L42_008745).
  Glyoxylate + L-Glutamate => 2-Oxoglutarate + Glycine. Glycine + 2-Oxoglutarate <=> Glyoxylate + L-Glutamate (R00372, EC 2.6.1.44). Catalysed by alanine-glyoxylate transaminase / serine-glyoxylate transaminase / serine-pyruvate transaminase: Q9L42_001120.
  Glyoxylate => Glycine. L-Alanine + Glyoxylate <=> Pyruvate + Glycine (R00369, EC 2.6.1.44). Catalysed by alanine-glyoxylate transaminase / serine-glyoxylate transaminase / serine-pyruvate transaminase: Q9L42_001120.
  CO2 <=> Formylmethanofuran. Formylmethanofuran + 2 Oxidized ferredoxin + H2O <=> Methanofuran + 2 Reduced ferredoxin + CO2 + 2 H+ (R03015, EC 1.2.7.12). Catalysed by formylmethanofuran dehydrogenase subunit A: Q9L42_009125; formylmethanofuran dehydrogenase subunit B: Q9L42_009120; formylmethanofuran dehydrogenase subunit C: Q9L42_009135.
  Formylmethanofuran => 5-Formyl-5,6,7,8-tetrahydromethanopterin. Formylmethanofuran + 5,6,7,8-Tetrahydromethanopterin <=> Methanofuran + 5-Formyl-5,6,7,8-tetrahydromethanopterin (R03390, EC 2.3.1.101). Catalysed by formylmethanofuran--tetrahydromethanopterin N-formyltransferase: fhcD (Q9L42_009130).
  5-Formyl-5,6,7,8-tetrahydromethanopterin <=> 5,10-Methenyltetrahydromethanopterin. 5,10-Methenyltetrahydromethanopterin + H2O <=> 5-Formyl-5,6,7,8-tetrahydromethanopterin + H+ (R03464, EC 3.5.4.27). Catalysed by methenyltetrahydromethanopterin cyclohydrolase: mch (Q9L42_015115).
  Acetate => Acetyl-CoA. ATP + Acetate + CoA <=> AMP + Diphosphate + Acetyl-CoA (R00235, EC 6.2.1.1). Catalysed by acetyl-CoA synthetase: acs (Q9L42_012005).
  Formate + Tetrahydrofolate => 10-Formyltetrahydrofolate. Tetrahydrofolate + Formate + ATP <=> ADP + Orthophosphate + 10-Formyltetrahydrofolate (R00943, EC 6.3.4.3). Catalysed by formate--tetrahydrofolate ligase: Q9L42_001160.
  10-Formyltetrahydrofolate => 5,10-Methenyltetrahydrofolate. 5,10-Methenyltetrahydrofolate + H2O <=> 10-Formyltetrahydrofolate + H+ (R01655, EC 3.5.4.9). Catalysed by methenyltetrahydrofolate cyclohydrolase: fchA (Q9L42_019260).
  D-Ribose 5-phosphate <=> 5-Phospho-alpha-D-ribose 1-diphosphate. ATP + D-Ribose 5-phosphate <=> AMP + 5-Phospho-alpha-D-ribose 1-diphosphate (R01049, EC 2.7.6.1). Catalysed by ribose-phosphate pyrophosphokinase: Q9L42_001715, Q9L42_018945.
  2-Oxoglutarate <=> L-Glutamate. L-Glutamate + NADP+ + H2O <=> 2-Oxoglutarate + Ammonia + NADPH + H+ (R00248, EC 1.4.1.3). Catalysed by glutamate dehydrogenase (NAD(P)+): Q9L42_017000.
  (Z)-But-2-ene-1,2,3-tricarboxylate <=> (2S,3R)-3-Hydroxybutane-1,2,3-tricarboxylate. (2S,3R)-3-Hydroxybutane-1,2,3-tricarboxylate <=> (Z)-But-2-ene-1,2,3-tricarboxylate + H2O (R04425, EC 4.2.1.99). Catalysed by aconitate hydratase 2 / 2-methylisocitrate dehydratase: acnB; aconitate hydratase A / 2-methylisocitrate dehydratase: acnA, Q9L42_015805.
  2-Oxoglutarate => Succinyl-CoA. 2-Oxoglutarate + CoA + NAD+ <=> Succinyl-CoA + CO2 + NADH + H+ (R08549, EC 1.2.1.105). Catalysed by 2-oxoglutarate dehydrogenase E1 component: Q9L42_017425; dihydrolipoyl dehydrogenase: Q9L42_001000, lpdA; 2-oxoglutarate dehydrogenase E2 component (dihydrolipoamide succinyltransferase): odhB.
  alpha-D-Glucose 6-phosphate <=> beta-D-Fructose 6-phosphate (R02740, EC 5.3.1.9). Catalysed by glucose-6-phosphate isomerase: pgi.
  L-Serine => Ammonia + Pyruvate. L-Serine <=> Pyruvate + Ammonia (R00220, EC 4.3.1.17, 4.3.1.19). Catalysed by L-serine dehydratase: Q9L42_005900; threonine dehydratase: ilvA (Q9L42_002420).
  Ammonia => Carbamoyl phosphate. ATP + Ammonia + HCO3- <=> ADP + Carbamoyl phosphate + H2O (R00150, EC 2.7.2.2). Catalysed by carbamate kinase: arcC (Q9L42_012495).
  Formylmethanofuran => Formate. Formylmethanofuran + H2O <=> Formate + Methanofuran (R08060, EC 1.2.7.12). Catalysed by formylmethanofuran dehydrogenase subunit A: Q9L42_009125; formylmethanofuran dehydrogenase subunit B: Q9L42_009120; formylmethanofuran dehydrogenase subunit C: Q9L42_009135.
  Formate => CO2. Formate + NAD+ <=> H+ + CO2 + NADH (R00519, EC 1.17.1.9). Catalysed by formate dehydrogenase: Q9L42_012855; formate dehydrogenase major subunit: fdhF (Q9L42_004520); formate dehydrogenase iron-sulfur subunit: Q9L42_004515; formate dehydrogenase subunit delta: Q9L42_004530; formate dehydrogenase subunit gamma: Q9L42_004510.
  5,10-Methylenetetrahydromethanopterin => 5,10-Methenyltetrahydromethanopterin. 5,10-Methylenetetrahydromethanopterin + NADP+ <=> 5,10-Methenyltetrahydromethanopterin + NADPH (R08059, EC 1.5.1.-). Catalysed by methylene-tetrahydromethanopterin dehydrogenase: Q9L42_019215, Q9L42_019220.
  Formaldehyde => 5,10-Methylenetetrahydromethanopterin. 5,6,7,8-Tetrahydromethanopterin + Formaldehyde <=> 5,10-Methylenetetrahydromethanopterin + H2O (R08058, EC 4.2.1.147). Catalysed by 5,6,7,8-tetrahydromethanopterin hydro-lyase: fae (Q9L42_009170), fae (Q9L42_015100), fae (Q9L42_015810).

Modules complete in this genome:
  Serine biosynthesis, glycerate-3P => serine (M00020)
  Cysteine biosynthesis, serine => cysteine (M00021)
  Citrate cycle, first carbon oxidation, oxaloacetate => 2-oxoglutarate (M00010)
  Citrate cycle, second carbon oxidation, 2-oxoglutarate => oxaloacetate (M00011)
  Glycolysis, core module involving three-carbon compounds (M00002)
  Pentose phosphate pathway (Pentose phosphate cycle) (M00004)
  PRPP biosynthesis, ribose-5P => PRPP (M00005)
  Pentose phosphate pathway, oxidative phase, glucose-6P => ribulose-5P (M00006)
  Pentose phosphate pathway, non-oxidative phase, fructose-6P => ribose-5P (M00007)
  Entner-Doudoroff pathway, glucose-6P => glyceraldehyde-3P + pyruvate (M00008)
  Citrate cycle (TCA cycle, Krebs cycle) (M00009)
  Glycine cleavage system (M00621)
  Phosphate acetyltransferase-acetate kinase pathway, acetyl-CoA => acetate (M00579)
  Pentose phosphate pathway, archaea, fructose-6P => ribose-5P (M00580)
  Methane oxidation, methanotroph, methane => formaldehyde (M00174)
  Pyruvate oxidation, pyruvate => acetyl-CoA (M00307)
  CAM (Crassulacean acid metabolism), light (M00169)
